Vitamin A metabolism in Escherichia coli HM27
Subsystem of AGORA2 Escherichia coli HM27, a genome-scale metabolic model of Escherichia coli HM27, version 2.01. It holds 4 reactions and 17 genes.

1. Retinol Dehydrogenase (All-Trans), EC 1.1.1.1, 1.1.1.105
   Nicotinamide adenine dinucleotide + All-trans-Retinol <=> proton + Nicotinamide adenine dinucleotide - reduced + All-trans-Retinal  (cytosol)
   Genes: WP_000645188.1 or HM27_RS05750 or WP_001058802.1 or WP_000234743.1 or WP_001467879.1 or HM27_RS00870 or HM27_RS14175 or WP_001468551.1 or HM27_RS13125 or HM27_RS10280 or HM27_RS00490 or WP_000737365.1 or HM27_RS06710

2. Retinol Isomerase (11-Cis), EC 5.2.1.7
   All-trans-Retinol <=> 11-cis-retinol  (cytosol)
   Genes: WP_001216325.1

3. Long-Chain-Alcohol O-Fatty-Acyltransferase, EC 2.3.1.75, 2.3.1.76, 2.3.1.135
   Palmitoyl-CoA (n-C16:0CoA) + 11-cis-retinol <=> 11-Cis-Retinyl-Palmitate + Coenzyme A  (cytosol)
   Genes: HM27_RS20975 or WP_000086709.1 or WP_000584522.1

4. Acyl-CoA:retinol O-acyltransferase
   Acyl coenzyme A + All-trans-Retinol <=> Retinyl Ester + Coenzyme A + proton  (cytosol)
   Genes: WP_000584522.1 or HM27_RS20975 or WP_000086709.1